One subsystem of Path2Models BMID000000141453, a genome-scale metabolic model of Mycobacterium leprae (strain Br4923): 16 reactions and 20 genes.
The model assigns no subsystems; reactions are grouped by the KEGG pathway of their KEGG reaction, so a group may be only a fragment of its pathway. Arrows are two-way because the pipeline did not curate directions.

- H(+) + UDP-N-acetylmuramoyl-L-alanyl-D-glutamyl-6-carboxy-L-lysyl-D-alanyl-D-alanine + ADP + phosphate <-> UDP-N-acetylmuramoyl-L-alanyl-D-gamma-glutamyl-meso-2,6-diaminoheptanedioate(4-) + ATP + D-alanyl-D-alanine in the intracellular. UDP-N-acetylmuramoyl-L-alanyl-D-glutamyl-meso-2,6-diaminoheptanedioate:D-alanyl-D-alanine ligase(ADP-forming) (EC 6.3.2.10, 6.3.2.15), encoded by MLBr_00910 or MetaCyc_GJP6_927_MONOMER. KEGG R04617.
- H(+) + D-alanyl-D-alanine + ADP + phosphate <-> 2 D-alanine zwitterion + ATP in the intracellular. D-alanine:D-alanine ligase (ADP-forming) (EC 6.3.2.4), encoded by MLBr_01678 or MetaCyc_GJP6_1712_MONOMER. KEGG R01150.
- H(+) + ADP + UDP-N-acetyl-alpha-D-muramoyl-L-alanyl-gamma-D-glutamyl-L-lysyl-D-alanyl-D-alanine + phosphate <-> ATP + D-alanyl-D-alanine + UDP-N-acetylmuramoyl-L-alanyl-D-gamma-glutamyl-L-lysine(3-) in the intracellular. UDP-N-acetylmuramoyl-L-alanyl-D-glutamyl-L-lysine:alanyl-D-alanine ligase (ADP-forming) (EC 6.3.2.10), encoded by MLBr_00910. KEGG R04573.
- H(+) + ADP + UDP-N-acetylmuramoyl-L-alanyl-D-gamma-glutamyl-L-lysine(3-) + phosphate <-> ATP + L-lysinium(1+) + UDP-N-acetylmuramoyl-L-alanyl-D-glutamate(4-) in the intracellular. UDP-N-acetylmuramoyl-L-alanyl-D-glutamate:L-lysine gamma-ligase (ADP-forming) (EC 6.3.2.7), encoded by MetaCyc_GJP6_926_MONOMER. KEGG R02786.
- H(+) + UDP-N-acetylmuramoyl-L-alanyl-D-gamma-glutamyl-meso-2,6-diaminoheptanedioate(4-) + ADP + phosphate <-> ATP + meso-2,6-diaminopimelic acid dizwitterion + UDP-N-acetylmuramoyl-L-alanyl-D-glutamate(4-) in the intracellular. UDP-N-acetylmuramoyl-L-alanyl-D-glutamate:(L)-meso-2,6-diaminoheptanedioate gamma-ligase (ADP-forming) (EC 6.3.2.13), encoded by MLBr_00909 or MetaCyc_GJP6_926_MONOMER. KEGG R02788.
- H(+) + ADP + phosphate + UDP-N-acetylmuramoyl-L-alanyl-D-glutamate(4-) <-> UDP-N-acetylmuramoyl-L-alaninate(3-) + ATP + D-glutamate in the intracellular. UDP-N-acetylmuramoyl-L-alanine:D-glutamate ligase(ADP-forming) (EC 6.3.2.9), encoded by MLBr_00912 or MetaCyc_GJP6_929_MONOMER. KEGG R02783.
- H(+) + UDP-N-acetylmuramoyl-L-alaninate(3-) + ADP + phosphate <-> ATP + L-alanine zwitterion + UDP-N-acetyl-alpha-D-muramate in the intracellular. UDP-N-acetylmuramate:L-alanine ligase (ADP-forming) (EC 6.3.2.8), encoded by MLBr_00915 or MetaCyc_GJP6_932_MONOMER. KEGG R03193.
- H(+) + NADH(2-) + UDP-N-acetyl-3-O-(1-carboxylatovinyl)-alpha-D-glucosamine <-> UDP-N-acetyl-alpha-D-muramate + NAD(+) in the intracellular. UDP-N-acetylmuramate:NADP+ oxidoreductase (EC 1.1.1.158), encoded by MLBr_02447. KEGG R03191.
- H(+) + UDP-N-acetyl-3-O-(1-carboxylatovinyl)-alpha-D-glucosamine + NADPH <-> NADP(+) + UDP-N-acetyl-alpha-D-muramate in the intracellular. UDP-N-acetylmuramate:NADP+ oxidoreductase (EC 1.1.1.158), encoded by MLBr_02447 or MetaCyc_GJP6_2501_MONOMER. KEGG R03192.
- H2O + Undecaprenyl diphosphate <-> H(+) + ditrans,octacis-undecaprenyl phosphate + phosphate in the intracellular. undecaprenyl-diphosphate phosphohydrolase (EC 3.6.1.27), encoded by MLBr_01297. KEGG R05627.
- undecaprenyldiphosphonato-N-acetylmuramoyl-L-alanyl-D-gamma-glutamyl-L-lysyl-D-alanyl-D-alanine + UMP(2-) <-> UDP-N-acetyl-alpha-D-muramoyl-L-alanyl-gamma-D-glutamyl-L-lysyl-D-alanyl-D-alanine + ditrans,octacis-undecaprenyl phosphate in the intracellular. UDPMurAc(oyl-L-Ala-D-gamma-Glu-L-Lys-D-Ala-D-Ala):undecaprenyl-phosphate phospho-N-acetylmuramoyl-pentapeptide-transferase (EC 2.7.8.13), encoded by MLBr_00911. KEGG R05629.
- UDP-N-acetylmuramoyl-L-alanyl-D-glutamyl-6-carboxy-L-lysyl-D-alanyl-D-alanine + ditrans,octacis-undecaprenyl phosphate <-> N-acetylmuramoyl-L-alanyl-D-glutamyl-meso-2,6-diaminopimelyl-D-alanyl-D-alanine-diphosphoundecaprenol + UMP(2-) in the intracellular. UDP-N-acetylmuramoyl-L-alanyl-gamma-D-glutamyl-meso-2,6-diaminopimeloyl-D-alanyl-D-alanine:undecaprenyl-phosphate phospho-N-acetylmuramoyl-pentapeptide-transferase (EC 2.7.8.13), encoded by MLBr_00911 or MetaCyc_GJP6_928_MONOMER. KEGG R05630.
- H(+) + N-acetylmuramoyl-L-alanyl-D-glutamyl-meso-2,6-diaminopimelyl-D-alanyl-D-alanine-diphosphoundecaprenyl-N-acetylglucosamine + UDP <-> N-acetylmuramoyl-L-alanyl-D-glutamyl-meso-2,6-diaminopimelyl-D-alanyl-D-alanine-diphosphoundecaprenol + UDP-N-acetyl-alpha-D-glucosamine(2-) in the intracellular. UDP-N-acetyl-D-glucosamine:undecaprenyl-diphospho-N-acetylmuramoyl-L-alanyl-gamma-D-glutamyl-meso-2,6-diaminopimeloyl-D-alanyl-D-alanine 4-beta-N-acetylglucosaminlytransferase (EC 2.4.1.227), encoded by MLBr_00914 or MetaCyc_GJP6_931_MONOMER. KEGG R05032, R06174.
- UDP-N-acetyl-alpha-D-glucosamine(2-) + phosphoenolpyruvate <-> UDP-N-acetyl-3-O-(1-carboxylatovinyl)-alpha-D-glucosamine + phosphate in the intracellular. Phosphoenolpyruvate:UDP-N-acetyl-D-glucosamine 1-carboxyvinyl-transferase (EC 2.5.1.7), encoded by MLBr_01150 or MetaCyc_GJP6_1168_MONOMER. KEGG R00660.
- H(+) + undecaprenyldiphosphonato-N-acetyl-(N-acetylglucosaminyl)muramoyl-L-alanyl-gamma-D-glutamyl-L-lysyl-D-alanyl-D-alanine + UDP <-> undecaprenyldiphosphonato-N-acetylmuramoyl-L-alanyl-D-gamma-glutamyl-L-lysyl-D-alanyl-D-alanine + UDP-N-acetyl-alpha-D-glucosamine(2-) in the intracellular. UDP-N-acetyl-D-glucosamine:N-acetyl-alpha-D-muramyl(oyl-L-Ala-gamma-D-Glu-L-Lys-D-Ala-D-Ala)-diphosphoundecaprenol 4-beta-N-acetylglucosaminlytransferase (EC 2.4.1.227), encoded by MLBr_00914. KEGG R05662, R06173.
- [GlcNAc-(1->4)-Mur2Ac(oyl-L-Ala-g-D-Glu-A2pm-D-Ala-D-Ala)]n-diphosphoundecaprenol + Undecaprenyl diphosphate <-> [GlcNAc-(1->4)-Mur2Ac(oyl-L-Ala-g-D-Glu-A2pm-D-Ala-D-Ala)]n-diphosphoundecaprenol + N-acetylmuramoyl-L-alanyl-D-glutamyl-meso-2,6-diaminopimelyl-D-alanyl-D-alanine-diphosphoundecaprenyl-N-acetylglucosamine in the intracellular. [poly-N-acetyl-D-glucosaminyl-(1->4)-(N-acetyl-D-muramoylpentapeptide)]-diphosphoundecaprenol:[N-acetyl-D-glucosaminyl-(1->4)-N-acetyl-D-muramoylpentapeptide]-diphosphoundecaprenol polysaccharidetransferase (EC 2.4.1.129), encoded by MLBr_00018. KEGG R04519, R06177.

Subsystem: Peptidoglycan biosynthesis